One subsystem of Pseudomonas_putida_OUS82_RAST_fbamodel_SEED_model (opencobra/COBRA.papers), a genome-scale metabolic model of Pseudomonas putida OUS82: 33 reactions and 54 genes.
The model file names no subsystems; reactions are grouped by the subsystem or pathway that their identifiers have in BiGG, VMH, KEGG or MetaCyc, so a group may be only a fragment of its pathway.

1. trans 4 Hydroxy L proline acceptor oxidoreductase, EC 1.5.-.-
   FAD + trans-4-Hydroxy-L-proline <-> FADH2 + 3-Hydroxy-L-1-pyrroline-5-carboxylate  (cytosol_0)
   Genes: Pseudomonas_putida_OUS82.RAST.CDS.338

2. trans-4-Hydroxy-L-proline 2-epimerase, EC 5.1.1.8
   trans-4-Hydroxy-L-proline <-> cis-4-Hydroxy-D-proline  (cytosol_0)
   Genes: Pseudomonas_putida_OUS82.RAST.CDS.5688

3. 1-Pyrroline-4-hydroxy-2-carboxylate aminohydrolase (decyclizing), EC 3.5.4.22
   NH3 + 2,5-Dioxopentanoate -> H2O + H+ + 1-Pyrroline-4-hydroxy-2-carboxylate  (cytosol_0)
   Genes: Pseudomonas_putida_OUS82.RAST.CDS.6096

4. L-Arginine iminohydrolase, EC 3.5.3.6
   H2O + L-Arginine -> NH3 + Citrulline  (cytosol_0)
   Genes: Pseudomonas_putida_OUS82.RAST.CDS.2564

5. N2-Acetyl-L-ornithine:2-oxoglutarate aminotransferase, EC 2.6.1.11
   2-Oxoglutarate + N-Acetylornithine <-> L-Glutamate + 2-Acetamido-5-oxopentanoate  (cytosol_0)
   Genes: Pseudomonas_putida_OUS82.RAST.CDS.5341

6. N2-succinyl-L-ornithine:2-oxoglutarate 5-aminotransferase, EC 2.6.1.13, 2.6.1.81
   2-Oxoglutarate + N2-Succinyl-L-ornithine <-> L-Glutamate + N-Succinyl-L-glutamate 5-semialdehyde  (cytosol_0)
   Genes: Pseudomonas_putida_OUS82.RAST.CDS.3548

7. ATP:L-glutamate 5-phosphotransferase, EC 2.7.2.11
   ATP + L-Glutamate -> ADP + L-Glutamyl 5-phosphate  (cytosol_0)
   Genes: Pseudomonas_putida_OUS82.RAST.CDS.2907

8. L glutamate 5 semialdehyde NADP plus 5 oxidoreductase phosphorylating, EC 1.2.1.41
   NADPH + H+ + L-Glutamyl 5-phosphate -> NADP + Phosphate + L-Glutamate5-semialdehyde  (cytosol_0)
   Genes: Pseudomonas_putida_OUS82.RAST.CDS.481

9. L-glutamate 5-semialdehyde dehydratase (spontaneous)
   L-Glutamate5-semialdehyde -> H2O + H+ + 1-Pyrroline-5-carboxylate  (cytosol_0)
   Genes: unknown gene

10. Proline dehydrogenase, EC 1.5.99.8
   FAD + L-Proline <-> FADH2 + 1-Pyrroline-5-carboxylate  (cytosol_0)
   Genes: Pseudomonas_putida_OUS82.RAST.CDS.338

11. L-Proline:NADP+ 5-oxidoreductase, EC 1.5.1.2
   NADP + L-Proline <-> NADPH + 2 H+ + 1-Pyrroline-5-carboxylate  (cytosol_0)
   Genes: Pseudomonas_putida_OUS82.RAST.CDS.5442 or Pseudomonas_putida_OUS82.RAST.CDS.1917 or Pseudomonas_putida_OUS82.RAST.CDS.4899

12. L-Proline:NAD+ 5-oxidoreductase, EC 1.5.1.2
   NAD + L-Proline <-> NADH + 2 H+ + 1-Pyrroline-5-carboxylate  (cytosol_0)
   Genes: Pseudomonas_putida_OUS82.RAST.CDS.5442 or Pseudomonas_putida_OUS82.RAST.CDS.4899 or Pseudomonas_putida_OUS82.RAST.CDS.1917

13. L-Glutamate 5-semialdehyde:NAD+ oxidoreductase, EC 1.2.1.88, 1.5.1.12
   H2O + NAD + L-Glutamate5-semialdehyde -> NADH + L-Glutamate + 2 H+  (cytosol_0)
   Genes: Pseudomonas_putida_OUS82.RAST.CDS.338

14. Acetyl-CoA:L-glutamate N-acetyltransferase, EC 2.3.1.1
   Acetyl-CoA + L-Glutamate -> CoA + H+ + N-Acetyl-L-glutamate  (cytosol_0)
   Genes: Pseudomonas_putida_OUS82.RAST.CDS.5820 or Pseudomonas_putida_OUS82.RAST.CDS.1152

15. N2-Acetyl-L-ornithine:L-glutamate N-acetyltransferase, EC 2.3.1.35
   L-Glutamate + N-Acetylornithine <-> Ornithine + N-Acetyl-L-glutamate  (cytosol_0)
   Genes: Pseudomonas_putida_OUS82.RAST.CDS.1152

16. L ornithine carboxy lyase putrescine forming, EC 4.1.1.17
   Ornithine + H+ -> CO2 + Putrescine  (cytosol_0)
   Genes: Pseudomonas_putida_OUS82.RAST.CDS.2468

17. L ornithine ammonia lyase cyclizing L proline forming, EC 4.3.1.12
   Ornithine -> NH3 + L-Proline  (cytosol_0)
   Genes: Pseudomonas_putida_OUS82.RAST.CDS.1783 or Pseudomonas_putida_OUS82.RAST.CDS.1527 or Pseudomonas_putida_OUS82.RAST.CDS.815

18. N2-Acetyl-L-ornithine amidohydrolase, EC 3.5.1.14, 3.5.1.16
   H2O + N-Acetylornithine <-> Acetate + Ornithine  (cytosol_0)
   Genes: Pseudomonas_putida_OUS82.RAST.CDS.1288 or Pseudomonas_putida_OUS82.RAST.CDS.5819

19. Carbamoyl-phosphate:L-ornithine carbamoyltransferase, EC 2.1.3.3
   Ornithine + Carbamoylphosphate -> Phosphate + H+ + Citrulline  (cytosol_0)
   Genes: Pseudomonas_putida_OUS82.RAST.CDS.2563 or Pseudomonas_putida_OUS82.RAST.CDS.977

20. ATP:N-acetyl-L-glutamate 5-phosphotransferase, EC 2.7.2.8
   ATP + N-Acetyl-L-glutamate <-> ADP + n-acetylglutamyl-phosphate  (cytosol_0)
   Genes: Pseudomonas_putida_OUS82.RAST.CDS.3065

21. N acetyl L glutamate 5 semialdehyde NADP plus 5 oxidoreductase phosphrylating, EC 1.2.1.38
   NADPH + H+ + n-acetylglutamyl-phosphate -> NADP + Phosphate + 2-Acetamido-5-oxopentanoate  (cytosol_0)
   Genes: Pseudomonas_putida_OUS82.RAST.CDS.5282 or Pseudomonas_putida_OUS82.RAST.CDS.4507

22. N-succinyl-L-glutamate amidohydrolase, EC 3.5.1.96
   H2O + N-Succinyl-L-glutamate <-> L-Glutamate + Succinate  (cytosol_0)
   Genes: Pseudomonas_putida_OUS82.RAST.CDS.3542

23. 4-(Glutamylamino)butanoate amidohydrolase, EC 3.5.1.94
   H2O + gamma-Glutamyl-GABA <-> L-Glutamate + GABA  (cytosol_0)
   Genes: Pseudomonas_putida_OUS82.RAST.CDS.68

24. N-succinyl-L-glutamate 5-semialdehyde:NAD+ oxidoreductase, EC 1.2.1.-, 1.2.1.71
   H2O + NAD + N-Succinyl-L-glutamate 5-semialdehyde -> NADH + 2 H+ + N-Succinyl-L-glutamate  (cytosol_0)
   Genes: Pseudomonas_putida_OUS82.RAST.CDS.3545

25. 4-Guanidinobutanamide amidohydrolase, EC 3.5.1.4
   H2O + 4-Guanidinobutanamide -> NH3 + 4-Guanidinobutanoate  (cytosol_0)
   Genes: Pseudomonas_putida_OUS82.RAST.CDS.2462 or Pseudomonas_putida_OUS82.RAST.CDS.2642 or Pseudomonas_putida_OUS82.RAST.CDS.5332

26. L arginine carboxy lyase agmatine forming, EC 4.1.1.19
   L-Arginine + H+ -> CO2 + Agmatine  (cytosol_0)
   Genes: Pseudomonas_putida_OUS82.RAST.CDS.2291

27. Agmatine amidinohydrolase, EC 3.5.3.11
   H2O + Agmatine -> Urea + Putrescine  (cytosol_0)
   Genes: Pseudomonas_putida_OUS82.RAST.CDS.43

28. Agmatine iminohydrolase, EC 3.5.3.12
   H2O + Agmatine -> NH3 + N-Carbamoylputrescine  (cytosol_0)
   Genes: Pseudomonas_putida_OUS82.RAST.CDS.5585 or Pseudomonas_putida_OUS82.RAST.CDS.2100

29. succinyl-CoA:L-arginine N2-succinyltransferase, EC 2.3.1.109
   L-Arginine + Succinyl-CoA -> CoA + H+ + N2-Succinyl-L-arginine  (cytosol_0)
   Genes: Pseudomonas_putida_OUS82.RAST.CDS.3546 or Pseudomonas_putida_OUS82.RAST.CDS.3547

30. N2-succinyl-L-arginine iminohydrolase (decarboxylating), EC 2.6.1.69, 3.5.3.23
   2 H2O + 2 H+ + N2-Succinyl-L-arginine -> CO2 + 2 NH3 + N2-Succinyl-L-ornithine  (cytosol_0)
   Genes: Pseudomonas_putida_OUS82.RAST.CDS.3544

31. 4-Aminobutyraldehyde:NAD+ oxidoreductase, EC 1.2.1.3
   H2O + NADP + 4-Aminobutanal -> NADPH + 2 H+ + GABA  (cytosol_0)
   Genes: Pseudomonas_putida_OUS82.RAST.CDS.1711 or Pseudomonas_putida_OUS82.RAST.CDS.2928 or Pseudomonas_putida_OUS82.RAST.CDS.4835 or Pseudomonas_putida_OUS82.RAST.CDS.4013 or Pseudomonas_putida_OUS82.RAST.CDS.5234 or Pseudomonas_putida_OUS82.RAST.CDS.1945 or Pseudomonas_putida_OUS82.RAST.CDS.4488 or Pseudomonas_putida_OUS82.RAST.CDS.3056 or Pseudomonas_putida_OUS82.RAST.CDS.792 or Pseudomonas_putida_OUS82.RAST.CDS.2313 or Pseudomonas_putida_OUS82.RAST.CDS.1892 or Pseudomonas_putida_OUS82.RAST.CDS.3992

32. 4-aminobutanal:NAD+ 1-oxidoreductase, EC 1.2.1.-, 1.2.1.19, 1.2.1.3
   H2O + NAD + 4-Aminobutanal -> NADH + 2 H+ + GABA  (cytosol_0)
   Genes: (Pseudomonas_putida_OUS82.RAST.CDS.1892 or Pseudomonas_putida_OUS82.RAST.CDS.3992 or Pseudomonas_putida_OUS82.RAST.CDS.2313 or Pseudomonas_putida_OUS82.RAST.CDS.792 or Pseudomonas_putida_OUS82.RAST.CDS.3056 or Pseudomonas_putida_OUS82.RAST.CDS.4488 or Pseudomonas_putida_OUS82.RAST.CDS.1945 or Pseudomonas_putida_OUS82.RAST.CDS.5234 or Pseudomonas_putida_OUS82.RAST.CDS.4013 or Pseudomonas_putida_OUS82.RAST.CDS.4835 or Pseudomonas_putida_OUS82.RAST.CDS.2928 or Pseudomonas_putida_OUS82.RAST.CDS.1711) or Pseudomonas_putida_OUS82.RAST.CDS.3131

33. Urea-1-carboxylate amidohydrolase, EC 3.5.1.54
   H2O + 3 H+ + Allophanate -> 2 CO2 + 2 NH3  (cytosol_0)
   Genes: (Pseudomonas_putida_OUS82.RAST.CDS.5720 or Pseudomonas_putida_OUS82.RAST.CDS.5375) and (Pseudomonas_putida_OUS82.RAST.CDS.5719 or Pseudomonas_putida_OUS82.RAST.CDS.5376)

Subsystem: Arginine and proline metabolism